Propanoate metabolism in an organism or community that the file does not name
Subsystem of GCF_001424045 (apachecolab/GEM-Generation-Pipeline), a genome-scale metabolic model of an organism or community that the file does not name. It holds 6 reactions and 4 genes.
The model file names no subsystems; reactions are grouped by the subsystem or pathway that their identifiers have in BiGG, VMH, KEGG or MetaCyc, so a group may be only a fragment of its pathway.

- Acetoacetate + ATP + CoA -> Acetoacetyl-CoA + AMP + Diphosphate in the cytosol. Acetoacetyl-CoA:acetate CoA-transferase (EC 6.2.1.16), encoded by WP_062595050.1.
- ATP + CoA + Propionate (n-C3:0) -> AMP + Propanoyl-CoA + Diphosphate in the cytosol. Acetyl-CoA synthase (propionate) (EC 6.2.1.17), encoded by WP_062595050.1.
- CoA + Propionyladenylate <-> AMP + Propanoyl-CoA in the cytosol. PACPT_1, encoded by WP_062593584.1 or WP_062595654.1.
- ATP + Bicarbonate + Propanoyl-CoA -> ADP + H+ + (S)-Methylmalonyl-CoA + Phosphate in the cytosol. Propionyl-CoA carboxylase (EC 6.4.1.3), encoded by WP_062596783.1.
- ATP + Propionate (n-C3:0) <-> Propionyladenylate + Diphosphate in the cytosol. APAT_1, encoded by WP_062593584.1 or WP_062595654.1.
- CoA + (S)-Methylmalonate semialdehyde + NAD+ -> CO2 + NADH + Propanoyl-CoA in the cytosol. (S)-Methylmalonate semialdehyde:NAD+ oxidoreductase (CoA-propanoylating) (EC 1.2.1.27), no gene assigned.